One subsystem of AGORA2 Escherichia coli O157 H7 str EC4042, a genome-scale metabolic model of Escherichia coli O157 H7 str EC4042, version 2.01: 184 reactions and 5 genes.

- 1-hydroxy S-ibuprofen-glucuronide + H2O → 1-hydroxy S-ibuprofen + D-glucuronate + H+ in the cytosol. 1-hydroxy S-ibuprofen beta-glucuronidase, encoded by 444449.5.549_56.peg or 444449.5.550_56.peg.
- 1-OH-midazolam-glucuronide + H2O → 1-OH-midazolam + D-glucuronate in the cytosol. 1-OH-midazolam-glucuronide beta-glucuronidase, encoded by 444449.5.549_56.peg or 444449.5.550_56.peg.
- 2-hydroxy-atorvastatin-acyl-glucuronide + H2O → 2-hydroxy-atorvastatin-acid / ortho-hydroxy-atorvastatin acid + D-glucuronate + H+ in the cytosol. 2-hydroxy-atorvastatin-acyl-glucuronide beta-glucuronidase, encoded by 444449.5.549_56.peg or 444449.5.550_56.peg.
- 2-hydroxy-atorvastatin-lactone-glucuronide + H2O → 2-hydroxy-atorvastatin-lactone / ortho-hydroxy-atorvastatin lactone + D-glucuronate in the cytosol. 2-hydroxy-atorvastatin-lactone-glucuronide beta-glucuronidase, encoded by 444449.5.549_56.peg or 444449.5.550_56.peg.
- 2-hydroxy S-ibuprofen-glucuronide + H2O → 2-hydroxy-S-ibuprofen + D-glucuronate + H+ in the cytosol. 2-hydroxy-S-ibuprofen beta-glucuronidase, encoded by 444449.5.549_56.peg or 444449.5.550_56.peg.
- 2-Hydroxy Carbamazepine Glucuronide + H2O → 2-Hydroxycarbamazepine + D-glucuronate in the cytosol. 2-Hydroxy Carbamazepine Glucuronide beta-glucuronidase, encoded by 444449.5.549_56.peg or 444449.5.550_56.peg.
- 2-Hydroxymetronidazole Glucuronide + H2O → 2-Hydroxymetronidazole + D-glucuronate in the cytosol. 2-Hydroxymetronidazole Glucuronide beta-glucuronidase, encoded by 444449.5.549_56.peg or 444449.5.550_56.peg.
- 3-hydroxy S-ibuprofen-glucuronide + H2O → 3-hydroxy S-ibuprofen + D-glucuronate + H+ in the cytosol. 3-hydroxy S-ibuprofen beta-glucuronidase, encoded by 444449.5.549_56.peg or 444449.5.550_56.peg.
- 3-Hydroxy Carbamazepine Glucuronide + H2O → 3-Hydroxycarbamazepine + D-glucuronate in the cytosol. 3-Hydroxy Carbamazepine Glucuronide beta-glucuronidase, encoded by 444449.5.549_56.peg or 444449.5.550_56.peg.
- 3-Hydroxydesloratadine Glucuronide + H2O → 3-Hydroxydesloratadine + D-glucuronate in the cytosol. 3-Hydroxydesloratadine Glucuronide beta-glucuronidase, encoded by 444449.5.549_56.peg or 444449.5.550_56.peg.
- 3-Hydroxy N-Desethylamiodarone Glucuronide (3-Hydroxy_MDEA_Glc) (M15) + H2O → 3-Hydroxy N-Desethylamiodarone (3-Hydroxy_MDEA) (M8) + D-glucuronate in the cytosol. 3-Hydroxy N-Desethylamiodarone Glucuronide (3-Hydroxy_MDEA_Glc) (M15) beta-glucuronidase, encoded by 444449.5.549_56.peg or 444449.5.550_56.peg.
- 3-Hydroxymorphinan O-Glucuronide + H2O → 3-Hydroxymorphinan + D-glucuronate in the cytosol. 3-Hydroxymorphinan O-Glucuronide beta-glucuronidase, encoded by 444449.5.549_56.peg or 444449.5.550_56.peg.
- 4-Dehydroxytempol 1-O-Glucuronide + H2O → 4-Dehydroxytempol + D-glucuronate + H+ in the cytosol. 4-Dehydroxytempol 1-O-Glucuronide beta-glucuronidase, encoded by 444449.5.549_56.peg or 444449.5.550_56.peg.
- 4-OH-midazolam-glucuronide + H2O → 4-OH-midazolam + D-glucuronate in the cytosol. 4-OH-midazolam-glucuronide beta-glucuronidase, encoded by 444449.5.549_56.peg or 444449.5.550_56.peg.
- 4-Hydroxydiclofenac Glucuronide + H2O → 4-Hydroxydiclofenac + D-glucuronate + H+ in the cytosol. 4-Hydroxydiclofenac Glucuronide beta-glucuronidase, encoded by 444449.5.549_56.peg or 444449.5.550_56.peg.
- 4-Hydroxybenzyl Ketoprofen Glucuronide + H2O → 4-Hydroxybenzyl Ketoprofen + D-glucuronate + H+ in the cytosol. 4-Hydroxybenzyl Ketoprofen Glucuronide beta-glucuronidase, encoded by 444449.5.549_56.peg or 444449.5.550_56.peg.
- 4-Hydroxy Levamisole Glucuronide + H2O → 4-Hydroxy Levamisole (M1) + D-glucuronate in the cytosol. 4-Hydroxy Levamisole Glucuronide beta-glucuronidase, encoded by 444449.5.549_56.peg or 444449.5.550_56.peg.
- 4-Hydroxymethamphetamine Glucuronide + H2O → 4-Hydroxymethamphetamine + D-glucuronate + H+ in the cytosol. 4-Hydroxymethamphetamine Glucuronide beta-glucuronidase, encoded by 444449.5.549_56.peg or 444449.5.550_56.peg.
- 4-Hydroxypropranolol Glucuronide + H2O → 4-Hydroxypropanolol + D-glucuronate in the cytosol. 4-Hydroxypropranolol Glucuronide beta-glucuronidase, encoded by 444449.5.549_56.peg or 444449.5.550_56.peg.
- 4-Hydroxy Triazolam Glucuronide + H2O → 4-Hydroxytriazolam + D-glucuronate in the cytosol. 4-Hydroxy Triazolam Glucuronide beta-glucuronidase, encoded by 444449.5.549_56.peg or 444449.5.550_56.peg.
- 4-Hydroxyvoriconazole Glucuronide + H2O → 4-Hydroxyvoriconazole + D-glucuronate + H+ in the cytosol. 4-Hydroxyvoriconazole Glucuronide beta-glucuronidase, encoded by 444449.5.549_56.peg or 444449.5.550_56.peg.
- 5-hydroxy-fluvastatin-glucuronide + H2O → 5-hydroxy-fluvastatin + D-glucuronate in the cytosol. 5-hydroxy-fluvastatin-glucuronide beta-glucuronidase, encoded by 444449.5.549_56.peg or 444449.5.550_56.peg.
- 5-Hydroxy-Sulfapyridine-O-Glucuronide + H2O → 5-Hydroxy-Sulfapyridine + D-glucuronate + H+ in the cytosol. 5-Hydroxy-Sulfapyridine-O-Glucuronide beta-glucuronidase, encoded by 444449.5.549_56.peg or 444449.5.550_56.peg.
- 6-beta-OH-gliclazide-glucuronide + H2O → 6-beta-OH-gliclazide + D-glucuronate in the cytosol. 6-beta-OH-gliclazide-glucuronide beta-glucuronidase, encoded by 444449.5.549_56.peg or 444449.5.550_56.peg.
- 6-hydroxy-fluvastatin-glucuronide + H2O → 6-hydroxy-fluvastatin + D-glucuronate in the cytosol. 6-hydroxy-fluvastatin-glucuronide beta-glucuronidase, encoded by 444449.5.549_56.peg or 444449.5.550_56.peg.
- 7-beta-OH-gliclazide-glucuronide + H2O → 7-beta-OH-gliclazide + D-glucuronate in the cytosol. 7-beta-OH-gliclazide beta-glucuronidase, encoded by 444449.5.549_56.peg or 444449.5.550_56.peg.
- 7-hydroxy-Efavirenz Glucuronide + H2O → 7-hydroxy-Efavirenz + D-glucuronate + H+ in the cytosol. 7-hydroxy-Efavirenz Glucuronide beta-glucuronidase, encoded by 444449.5.549_56.peg or 444449.5.550_56.peg.
- 8,14-Dihydroxyefavirenz Glucuronide + H2O → 8,14-Dihydroxyefavirenz + D-glucuronate + H+ in the cytosol. 8 14-Dihydroxyefavirenz Glucuronide beta-glucuronidase, encoded by 444449.5.549_56.peg or 444449.5.550_56.peg.
- 8-hydroxy-Efavirenz Glucuronide + H2O → 8-hydroxy-Efavirenz + D-glucuronate + H+ in the cytosol. 8-hydroxy-Efavirenz Glucuronide beta-glucuronidase, encoded by 444449.5.549_56.peg or 444449.5.550_56.peg.
- 5-Aminosalicylic Acid (Mesalamine) + Acetyl-CoA → N-Acetyl-5-Aminosalicylic Acid + CoA in the cytosol. 5-aminosalicylic acid acetylation, encoded by 444449.5.299_48.peg or 444449.5.300_48.peg.
- Acetaminophen glucuronide + H2O → acetaminophen/ paracetamol + D-glucuronate in the cytosol. Acetaminophen glucuronide beta-glucuronidase, encoded by 444449.5.549_56.peg or 444449.5.550_56.peg.
- Acetaminophen Glucuronide + H2O → acetaminophen/ paracetamol + D-glucuronate in the cytosol. Acetaminophen Glucuronide beta-glucuronidase, encoded by 444449.5.549_56.peg or 444449.5.550_56.peg.
- Acetyl 4-Aminobenzoylglycine Glucuronide + H2O → Acetyl 4-Aminobenzoylglycine + D-glucuronate in the cytosol. Acetyl 4-Aminobenzoylglycine Glucuronide beta-glucuronidase, encoded by 444449.5.549_56.peg or 444449.5.550_56.peg.
- O2 [periplasm] + R788 (Fostamatinib) [periplasm] → CO2 [periplasm] + H+ [cytosol] + phosphate [cytosol] + R406 [periplasm]. Glycerone Phosphate Phosphohydrolase (Fostamatinib), periplasmatic, no gene assigned.
- 4-Hydroxyalprazolam Glucuronide + H2O → 4-Hydroxyalprazolam + D-glucuronate in the cytosol. 4-Hydroxyalprazolam Glucuronide beta-glucuronidase, encoded by 444449.5.549_56.peg or 444449.5.550_56.peg.
- Alpha-Hydroxyalprazolam Glucuronide + H2O → Alpha-Hydroxyalprazolam + D-glucuronate in the cytosol. Alpha-Hydroxyalprazolam Glucuronide beta-glucuronidase, encoded by 444449.5.549_56.peg or 444449.5.550_56.peg.
- Desmethylalfentanil Glucuronide (AM14 Glucuronide) + H2O → Desmethylalfentanil (AM14) + D-glucuronate + H+ in the cytosol. Desmethylalfentanil Glucuronide (AM14 Glucuronide) beta-glucuronidase, encoded by 444449.5.549_56.peg or 444449.5.550_56.peg.
- AM1c-glucuronide (cyclosporine) + H2O → AM1c (cyclosporine) + D-glucuronate in the cytosol. AM1c-glucuronide (cyclosporine) beta-glucuronidase, encoded by 444449.5.549_56.peg or 444449.5.550_56.peg.
- N-(4-Hydroxyphenyl)Propanamide Glucuronide (AM5 Glucuronide) + H2O → N-(4-Hydroxyphenyl)Propanamide (AM5) + D-glucuronate + H+ in the cytosol. N-(4-Hydroxyphenyl)Propanamide Glucuronide (AM5 Glucuronide) beta-glucuronidase, encoded by 444449.5.549_56.peg or 444449.5.550_56.peg.
- Desmethylnoralfentanil Glucuronide (AM6 Glucuronide) + H2O → Desmethylnoralfentanil (AM6) + D-glucuronate + H+ in the cytosol. Desmethylnoralfentanil Glucuronide (AM6 Glucuronide) beta-glucuronidase, encoded by 444449.5.549_56.peg or 444449.5.550_56.peg.
- Carboxylamiodarone Glucuronide (M19) + H2O → Carboxylamiodarone (M12) + D-glucuronate + H+ in the cytosol. Carboxylamiodarone Glucuronide (M19) beta-glucuronidase, encoded by 444449.5.549_56.peg or 444449.5.550_56.peg.
- Amiodarone Glucuronide (M16) + H2O → Amiodarone + D-glucuronate + H+ in the cytosol. Amiodarone Glucuronide (M16) beta-glucuronidase, encoded by 444449.5.549_56.peg or 444449.5.550_56.peg.
- Amantadine M6 Glucuronide + H2O → Oxidation Product Of M3 M6 + D-glucuronate in the cytosol. Amantadine M6 Glucuronide beta-glucuronidase, encoded by 444449.5.549_56.peg or 444449.5.550_56.peg.
- 4-Aminobenzoylglycine Glucuronide + H2O → 4-Aminobenzoylglycine + D-glucuronate in the cytosol. 4-Aminobenzoylglycine Glucuronide beta-glucuronidase, encoded by 444449.5.549_56.peg or 444449.5.550_56.peg.
- atorvastatin-acyl-glucuronide / G2 → atorvastatin-lactone + D-glucuronate in the cytosol. atorvastatin-acyl-glucuronide / G2 beta-glucuronidase, encoded by 444449.5.549_56.peg or 444449.5.550_56.peg.
- atorvastatin-ether-glucuronide -G1 + 2 H2O → atorvastatin-acid + 2 D-glucuronate in the cytosol. atorvastatin-ether-glucuronide -G1 beta-glucuronidase, encoded by 444449.5.549_56.peg or 444449.5.550_56.peg.
- atorvastatin-lactone-ether-glucuronide / G3 + H2O → atorvastatin-lactone + D-glucuronate in the cytosol. atorvastatin-lactone-ether-glucuronide / G3 beta-glucuronidase, encoded by 444449.5.549_56.peg or 444449.5.550_56.peg.
- Bis-(P-Hydroxy-Phenyl)-Pyridyl-2-Methane Glucuronide + H2O → (Bis-(P-Hydroxyphenyl)-Pyridyl-2-Methane + D-glucuronate + H+ in the cytosol. Bis-(P-Hydroxy-Phenyl)-Pyridyl-2-Methane Glucuronide beta-glucuronidase, encoded by 444449.5.549_56.peg or 444449.5.550_56.peg.
- BILR M10 + H2O → BILR 355 + D-glucuronate + H+ in the cytosol. BILR M10 beta-glucuronidase, encoded by 444449.5.549_56.peg or 444449.5.550_56.peg.
- BILR M12 + H2O → BILR M7 + D-glucuronate + H+ in the cytosol. BILR M12 beta-glucuronidase, encoded by 444449.5.549_56.peg or 444449.5.550_56.peg.
- BILR M15 + H2O → BILR M14 + D-glucuronate + H+ in the cytosol. BILR M15 beta-glucuronidase, encoded by 444449.5.549_56.peg or 444449.5.550_56.peg.
- BILR M16 + H2O → BILR 355 + D-glucuronate + H+ in the cytosol. BILR M16 beta-glucuronidase, encoded by 444449.5.549_56.peg or 444449.5.550_56.peg.
- Bosentan Glucuronide + H2O → Bosentan + D-glucuronate + H+ in the cytosol. Bosentan Glucuronide beta-glucuronidase, encoded by 444449.5.549_56.peg or 444449.5.550_56.peg.
- Benzoic Acid Glucuronide + H2O → benzoate + D-glucuronate + H+ in the cytosol. Benzoic Acid Glucuronide beta-glucuronidase, encoded by 444449.5.549_56.peg or 444449.5.550_56.peg.
- Chloramphenicol [periplasm] + H+ [cytosol] + NADPH [cytosol] ⇌ H2O [cytosol] + NADP+ [cytosol] + Nitrosochloramphenicol [periplasm]. Chloramphenicol Microbiota nitroreduction, periplasmatic, no gene assigned.
- S-carboxy ibuprofen glucuronide + H2O → S-carboxy ibuprofen + D-glucuronate + H+ in the cytosol. S-carboxy ibuprofen beta-glucuronidase, encoded by 444449.5.549_56.peg or 444449.5.550_56.peg.
- Carbamazepine Glucuronide + H2O → Carbamazepine + D-glucuronate in the cytosol. Carbamazepine Glucuronide beta-glucuronidase, encoded by 444449.5.549_56.peg or 444449.5.550_56.peg.
- 4 H+ [cytosol] + 0.5 O2 [cytosol] + Ubiquinol-8 [cytosol] → H2O [cytosol] + 4 H+ [periplasm] + Ubiquinone-8 [cytosol]. Cytochrome Cbb3 oxidase (Ubiquinol), periplasmatic, no gene assigned.
- CD6168 Glucuronide + H2O → CD6168 + D-glucuronate + 2 H+ in the cytosol. CD6168 Glucuronide beta-glucuronidase, encoded by 444449.5.549_56.peg or 444449.5.550_56.peg.
- Chloramphenicol 3-Glucuronide + H2O → Chloramphenicol + D-glucuronate in the cytosol. Chloramphenicol 3-Glucuronide beta-glucuronidase, encoded by 444449.5.549_56.peg or 444449.5.550_56.peg.
- Carboxycelecoxib Glucuronide + H2O → Carboxycelecoxib + D-glucuronate + H+ in the cytosol. Carboxycelecoxib Glucuronide beta-glucuronidase, encoded by 444449.5.549_56.peg or 444449.5.550_56.peg.
- Celecoxib Glucuronide + H2O → Celecoxib + D-glucuronate in the cytosol. Celecoxib Glucuronide beta-glucuronidase, encoded by 444449.5.549_56.peg or 444449.5.550_56.peg.
- Clopidogrel Acyl-Beta-D-Glucuronide + H2O → Clopidogrel Carboxylic Acid + D-glucuronate in the cytosol. Clopidogrel Acyl-Beta-D-Glucuronide beta-glucuronidase, encoded by 444449.5.549_56.peg or 444449.5.550_56.peg.
- cerivastatin-M1-glucuronide + H2O → cerivastatin-M1 + D-glucuronate in the cytosol. cerivastatin-M1-glucuronide beta-glucuronidase, encoded by 444449.5.549_56.peg or 444449.5.550_56.peg.
- cerivastatin-M23-glucuronide + H2O → cerivastatin-M23 + D-glucuronate in the cytosol. cerivastatin-M23-glucuronide beta-glucuronidase, encoded by 444449.5.549_56.peg or 444449.5.550_56.peg.
- Clonazepam [periplasm] + 3 H+ [cytosol] + 3 NADPH [cytosol] ⇌ 7-Aminoclonazepam [periplasm] + 2 H2O [cytosol] + 3 NADP+ [cytosol]. Clonazepam Microbiota nitroreduction, periplasmatic, no gene assigned.
- Deaminated Amiodarone Glucuronide (M14) + H2O → Deaminated Amiodarone (M5) + D-glucuronate in the cytosol. Deaminated Amiodarone Glucuronide (M14) beta-glucuronidase, encoded by 444449.5.549_56.peg or 444449.5.550_56.peg.
- Diclofenac Acyl Glucuronide + H2O → Diclofenac + D-glucuronate + H+ in the cytosol. Diclofenac Acyl Glucuronide beta-glucuronidase, encoded by 444449.5.549_56.peg or 444449.5.550_56.peg.
- Di-N-Desethylamiodarone Glucuronide Conjugate (DDEA_Glc) + H2O → Di-N-Desethylamiodarone (DDEA) + D-glucuronate in the cytosol. Di-N-Desethylamiodarone Glucuronide Conjugate (DDEA_Glc) beta-glucuronidase, encoded by 444449.5.549_56.peg or 444449.5.550_56.peg.
- Desmethylastemozole Glucuronide + H2O → Desmethylastemizole + D-glucuronate in the cytosol. Desmethylastemozole Glucuronide beta-glucuronidase, encoded by 444449.5.549_56.peg or 444449.5.550_56.peg.
- Digoxin 16-Glucuronide + H2O → Digoxin + D-glucuronate + H+ in the cytosol. Digoxin 16-Glucuronide beta-glucuronidase, encoded by 444449.5.549_56.peg or 444449.5.550_56.peg.
- Deleobuvir Glucuronide + H2O → Deleobuvir + D-glucuronate + 2 H+ in the cytosol. Deleobuvir Glucuronide beta-glucuronidase, encoded by 444449.5.549_56.peg or 444449.5.550_56.peg.
- Donepezil Metabolite M11 + H2O → 6-O-Desmethyldonepezil + D-glucuronate in the cytosol. Donepezil Metabolite M11 beta-glucuronidase, encoded by 444449.5.549_56.peg or 444449.5.550_56.peg.
- Donepezil Metabolite M12 + H2O → 5-O-Desmethyl Donepezil + D-glucuronate in the cytosol. Donepezil Metabolite M12 beta-glucuronidase, encoded by 444449.5.549_56.peg or 444449.5.550_56.peg.
- Donepezil Metabolite M13 + H2O → Donepezil Metabolite M9 + D-glucuronate in the cytosol. Donepezil Metabolite M13 beta-glucuronidase, encoded by 444449.5.549_56.peg or 444449.5.550_56.peg.
- Donepezil Metabolite M14 + H2O → Donepezil Metabolite M9 + D-glucuronate in the cytosol. Donepezil Metabolite M14 beta-glucuronidase, encoded by 444449.5.549_56.peg or 444449.5.550_56.peg.
- Etravarine Dihydroxylated Glucuronide + H2O → Etravarine Dihydroxylated (M4, M5, M6) + D-glucuronate + H+ in the cytosol. Etravarine Dihydroxylated Glucuronide beta-glucuronidase, encoded by 444449.5.549_56.peg or 444449.5.550_56.peg.
- Dihydroxyvoriconazole Glucuronide + H2O → Dihydroxyvoriconazole + D-glucuronate + H+ in the cytosol. Dihydroxyvoriconazole Glucuronide beta-glucuronidase, encoded by 444449.5.549_56.peg or 444449.5.550_56.peg.
- Dextrorphan O-Glucuronide + H2O → Dextrorphan + D-glucuronate + H+ in the cytosol. Dextrorphan O-Glucuronide beta-glucuronidase, encoded by 444449.5.549_56.peg or 444449.5.550_56.peg.
- Efavirenz Glucuronide + H2O → Efavirenz + D-glucuronate + H+ in the cytosol. Efavirenz Glucuronide beta-glucuronidase, encoded by 444449.5.549_56.peg or 444449.5.550_56.peg.
- Eltrombopag Glucuronide (M2) + H2O → Eltrombopag + D-glucuronate + H+ in the cytosol. Eltrombopag Glucuronide (M2) beta-glucuronidase, encoded by 444449.5.549_56.peg or 444449.5.550_56.peg.
- Eltrombopag M4 (Glucuronide Conjugate) + H2O → D-glucuronate + H+ + Sb_Y (Intermediate Of M4) in the cytosol. Eltrombopag M4 (Glucuronide Conjugate) beta-glucuronidase, encoded by 444449.5.549_56.peg or 444449.5.550_56.peg.
- 17beta-estradiol 3-glucosiduronic acid + H2O → Estradiol c + D-glucuronate + H+ in the cytosol. Estradiol-17-glucuronide beta-glucuronidase, encoded by 444449.5.549_56.peg or 444449.5.550_56.peg.
- 16-Glucuronide-estriol + H2O → Estriol c + D-glucuronate + H+ in the cytosol. Estriol-16-glucuronide beta-glucuronidase, encoded by 444449.5.549_56.peg or 444449.5.550_56.peg.
- estrone 3-glucosiduronic acid + H2O → Estrone cytosol + D-glucuronate + H+ in the cytosol. Estrone-3-glucuronide beta-glucuronidase, encoded by 444449.5.549_56.peg or 444449.5.550_56.peg.
- Ezetimibe Glucuronide + H2O → Ezetimibe + D-glucuronate in the cytosol. Ezetimibe Glucuronide beta-glucuronidase, encoded by 444449.5.549_56.peg or 444449.5.550_56.peg.
- 5-Fluorocytosine + H2O + H+ → 5-Fluorouracil + Ammonium in the cytosol. Cytosine Deaminase (5-Fluorocytosine), encoded by 444449.5.5194.peg.
- 5-Fluorocytosine + H2O + H+ → 5-Fluorouracil + Ammonium in the periplasm. Cytosine Deaminase (5-Fluorocytosine), periplasmatic, no gene assigned.
- fluvstatin-glucuronide + H2O → fluvastatin + D-glucuronate in the cytosol. fluvstatin-glucuronide beta-glucuronidase, encoded by 444449.5.549_56.peg or 444449.5.550_56.peg.
- des-isopropyl-dihydro-fluvastatin-tetranor-glucuronide + H2O → des-isopropyl-dihydro-fluvastatin-tetranor + D-glucuronate in the cytosol. des-isopropyl-dihydro-fluvastatin-tetranor-glucuronide beta-glucuronidase, encoded by 444449.5.549_56.peg or 444449.5.550_56.peg.
- Galantamine Glucuronide + H2O → D-glucuronate + Galantamine in the cytosol. Galantamine Glucuronide beta-glucuronidase, encoded by 444449.5.549_56.peg or 444449.5.550_56.peg.
- Gemfibrozil 1-O-Beta-Glucuronide + H2O → D-glucuronate + Gemfibrozil + H+ in the cytosol. Gemfibrozil 1-O-Beta-Glucuronide beta-glucuronidase, encoded by 444449.5.549_56.peg or 444449.5.550_56.peg.
- M3 Glucuronide + H2O → D-glucuronate + Gemfibrozil M3 (Benzoic Acid Metabolite) + H+ in the cytosol. M3 Glucuronide beta-glucuronidase, encoded by 444449.5.549_56.peg or 444449.5.550_56.peg.
- M2 Glucuronide + H2O → D-glucuronate + Gemfibrozil M2 (Benzyl Alcohol Metabolite) + H+ in the cytosol. M2 Glucuronide beta-glucuronidase, encoded by 444449.5.549_56.peg or 444449.5.550_56.peg.
- M1 Glucuronide + H2O → D-glucuronate + Gemfibrozil M1 (4-Ring Hydroxylated Metabolite) + H+ in the cytosol. M1 Glucuronide beta-glucuronidase, encoded by 444449.5.549_56.peg or 444449.5.550_56.peg.
- glucuronide-thiomethyl-acetaminophen conjugate + H2O → D-glucuronate + thiomethyl-conjugate-acetaminophen in the cytosol. glucuronide-thiomethyl-acetaminophen conjugate beta-glucuronidase, encoded by 444449.5.549_56.peg or 444449.5.550_56.peg.
- ATP [cytosol] + H2O [cytosol] + potassium [periplasm] → ADP [cytosol] + H+ [periplasm] + potassium [cytosol] + phosphate [cytosol]. H+/K+ Gastric/Non-Gastric P-ATPase And ABC ATPase, periplasmatic (EC 3.6.3.10, 3.6.3.12), no gene assigned.
- H2O + Hesperetin 3,7-Diglucuronide → D-glucuronate + Hesperetin 7-O-Glucuronide (Aglycone Of Hesperidin) in the cytosol. Hesperetin 3 7-Diglucuronide beta-glucuronidase, encoded by 444449.5.549_56.peg or 444449.5.550_56.peg.
- H2O + Hesperetin 7-O-Glucuronide (Aglycone Of Hesperidin) → D-glucuronate + Hesperetin in the cytosol. Hesperetin 7-O-Glucuronide (Aglycone Of Hesperidin) beta-glucuronidase, encoded by 444449.5.549_56.peg or 444449.5.550_56.peg.
- H2O + Hesperetin 3,7-Diglucuronide → D-glucuronate + Hesperetin 3-O-Glucuronide (Aglycone Of Hesperidin) in the cytosol. Hesperetin 3 7-Diglucuronide beta-glucuronidase, encoded by 444449.5.549_56.peg or 444449.5.550_56.peg.
- H2O + Hesperetin 3-O-Glucuronide (Aglycone Of Hesperidin) → D-glucuronate + Hesperetin in the cytosol. Hesperetin 3-O-Glucuronide (Aglycone Of Hesperidin) beta-glucuronidase, encoded by 444449.5.549_56.peg or 444449.5.550_56.peg.
- H2O + Hesperetin 3-O-Glucuronide 7-Sulfate → D-glucuronate + H+ + Hesperetin 7-O-Sulfate in the cytosol. Hesperetin 3-O-Glucuronide 7-Sulfate beta-glucuronidase, encoded by 444449.5.549_56.peg or 444449.5.550_56.peg.
- H2O + Hesperetin 7-O-Glucuronide 3-Sulfate → D-glucuronate + H+ + Hesperetin 3-O-Sulfate in the cytosol. Hesperetin 7-O-Glucuronide 3-Sulfate beta-glucuronidase, encoded by 444449.5.549_56.peg or 444449.5.550_56.peg.
- H2O + ibuprofen acyl glucuronide → D-glucuronate + H+ + ibuprofen-S in the cytosol. ibuprofen acyl glucuronide beta-glucuronidase, encoded by 444449.5.549_56.peg or 444449.5.550_56.peg.
- H2O + Indomethacin Glucuronide → D-glucuronate + H+ + Indomethacin in the cytosol. Indomethacin Glucuronide beta-glucuronidase, encoded by 444449.5.549_56.peg or 444449.5.550_56.peg.
- H2O + Indanyl Glucuronide M1 → D-glucuronate + H+ + Indinavir in the cytosol. Indanyl Glucuronide M1 beta-glucuronidase, encoded by 444449.5.549_56.peg or 444449.5.550_56.peg.
- Acetyl-CoA + Isoniazid ⇌ N-Acetylisoniazid + CoA in the cytosol. 5-aminosalicylic acid acetylation, encoded by 444449.5.299_48.peg or 444449.5.300_48.peg.
- H2O + Isosorbide 5-Mononitrate 2-Beta-D-Glucuronide → D-glucuronate + Isosorbide 5-Mononitrate in the cytosol. Isosorbide 5-Mononitrate 2-Beta-D-Glucuronide beta-glucuronidase, encoded by 444449.5.549_56.peg or 444449.5.550_56.peg.
- H2O + Ketoprofen Glucuronide → D-glucuronate + H+ + Ketoprofen (2-(3-Benzoylphenyl)Propionic Acid) in the cytosol. Ketoprofen Glucuronide beta-glucuronidase, encoded by 444449.5.549_56.peg or 444449.5.550_56.peg.
- H2O + Losartan-N1-glucuronide → D-glucuronate + H+ + Losartan in the cytosol. Losartan-N1-glucuronide beta-glucuronidase, encoded by 444449.5.549_56.peg or 444449.5.550_56.peg.
- H2O + Losartan-M4 (glucuronide derivative) → D-glucuronate + H+ + Losartan-E3174/ losartan-M6 in the cytosol. Losartan-M4 (glucuronide derivative) beta-glucuronidase, encoded by 444449.5.549_56.peg or 444449.5.550_56.peg.
- H2O + Losartan-N2-glucuronide / Losartan-M7 → D-glucuronate + H+ + Losartan in the cytosol. Losartan-N2-glucuronide / Losartan-M7 beta-glucuronidase, encoded by 444449.5.549_56.peg or 444449.5.550_56.peg.
- H2O + Midazolam-Glucuronide → D-glucuronate + H+ + Midazolam in the cytosol. Midazolam-glucuronide beta-glucuronidase, encoded by 444449.5.549_56.peg or 444449.5.550_56.peg.
- H2O + Midazolam Glucuronide → D-glucuronate + Midazolam in the cytosol. Midazolam Glucuronide beta-glucuronidase, encoded by 444449.5.549_56.peg or 444449.5.550_56.peg.
- H2O + Misonidazole Glucuronide → D-glucuronate + Misonidazole in the cytosol. Misonidazole Glucuronide beta-glucuronidase, encoded by 444449.5.549_56.peg or 444449.5.550_56.peg.
- H2O + Morphine 3-Glucuronide → D-glucuronate + H+ + Morphine in the cytosol. Morphine 3-Glucuronide beta-glucuronidase, encoded by 444449.5.549_56.peg or 444449.5.550_56.peg.
- H2O + Morphine 6-Glucuronide → D-glucuronate + H+ + Morphine in the cytosol. Morphine 6-Glucuronide beta-glucuronidase, encoded by 444449.5.549_56.peg or 444449.5.550_56.peg.
- H2O + Metronidazole Beta-D-Glucuronide → D-glucuronate + Metronidazole in the cytosol. Metronidazole Beta-D-Glucuronide beta-glucuronidase, encoded by 444449.5.549_56.peg or 444449.5.550_56.peg.
- H2O + Nisoldipine (M5) Glucuronide → D-glucuronate + H+ + Nisoldipine (M5) in the cytosol. Nisoldipine (M5) Glucuronide beta-glucuronidase, encoded by 444449.5.549_56.peg or 444449.5.550_56.peg.
- H2O + H+ + Norverapamil Glucuronide → D-glucuronate + Norverapamil in the cytosol. Norverapamil Glucuronide beta-glucuronidase, encoded by 444449.5.549_56.peg or 444449.5.550_56.peg.
- Norverapamil [cytosol] → Norverapamil [periplasm]. beta-glucuronidase reaction product export Norverapamil, periplasmatic, no gene assigned.
- 3 H+ [periplasm] + 3 NADPH [cytosol] + Nitrazepam, Benzalin, Neozepam [periplasm] ⇌ 7-Amino Nitrozepam [periplasm] + 2 H2O [periplasm] + 3 NADP+ [cytosol]. Nitrazepam Microbiota nitroreduction, periplasmatic, no gene assigned.
- N-Hydroxylated Phenacetin Glucuronide + H2O → N-Hydroxylated Phenacetin + D-glucuronate in the cytosol. N-Hydroxylated Phenacetin Glucuronide beta-glucuronidase, encoded by 444449.5.549_56.peg or 444449.5.550_56.peg.
- H2O + O-Desmethylepigalantamine Glucuronide → D-glucuronate + O-Desmethylepigalantamine in the cytosol. O-Desmethylepigalantamine Glucuronide beta-glucuronidase, encoded by 444449.5.549_56.peg or 444449.5.550_56.peg.
- H2O + O-Desmethylgalantamine Glucuronide → D-glucuronate + O-Desmethylgalantamine in the cytosol. O-Desmethylgalantamine Glucuronide beta-glucuronidase, encoded by 444449.5.549_56.peg or 444449.5.550_56.peg.
- H2O + Etravarine Monohydroxylated Glucuronide (M7) → D-glucuronate + H+ + Etravarine Monohydroxylated (M1, M2, M3) in the cytosol. Etravarine Monohydroxylated Glucuronide (M7) beta-glucuronidase, encoded by 444449.5.549_56.peg or 444449.5.550_56.peg.
- H2O + Phenobarbital O-Glucuronide → D-glucuronate + P-Hydroxyphenobarbital in the cytosol. Phenobarbital O-Glucuronide beta-glucuronidase, encoded by 444449.5.549_56.peg or 444449.5.550_56.peg.
- H2O + 3-(3-Hydroxyphenyl)Propionate Glucuronide → D-glucuronate + p-hydroxyphenylpropionic acid in the cytosol. 3-(3-Hydroxyphenyl)Propionate Glucuronide beta-glucuronidase, encoded by 444449.5.549_56.peg or 444449.5.550_56.peg.
- H2O + Phenacetin Glucuronide → N-Hydroxylated Phenacetin + D-glucuronate in the cytosol. Phenacetin Glucuronide beta-glucuronidase, encoded by 444449.5.549_56.peg or 444449.5.550_56.peg.
- H2O + Probenecid Acyl Beta-D-Glucuronide → D-glucuronate + H+ + Probenecid in the cytosol. Probenecid Acyl Beta-D-Glucuronide beta-glucuronidase, encoded by 444449.5.549_56.peg or 444449.5.550_56.peg.
- H2O + Prontosil Glucuronide → D-glucuronate + Prontosil in the cytosol. Prontosil Glucuronide beta-glucuronidase, encoded by 444449.5.549_56.peg or 444449.5.550_56.peg.
- H2O + Propranolol Glucuronide → D-glucuronate + Propranolol in the cytosol. Propranolol Glucuronide beta-glucuronidase, encoded by 444449.5.549_56.peg or 444449.5.550_56.peg.
- H2O + Paroxetine Mii Glucuronide → D-glucuronate + H+ + Paroxetine Mii in the cytosol. Paroxetine Mii Glucuronide beta-glucuronidase, encoded by 444449.5.549_56.peg or 444449.5.550_56.peg.
- H2O + Paroxetine Mi Glucuronide → D-glucuronate + H+ + Paroxetine Mi in the cytosol. Paroxetine Mi Glucuronide beta-glucuronidase, encoded by 444449.5.549_56.peg or 444449.5.550_56.peg.
- 2 H2O + pitavastatin-glucuronide → 2 D-glucuronate + 2 H+ + pitavastatin in the cytosol. pitavastatin-glucuronide beta-glucuronidase, encoded by 444449.5.549_56.peg or 444449.5.550_56.peg.
- H2O + pravastatin glucuronide → D-glucuronate + pravastatin in the cytosol. pravastatin glucuronide beta-glucuronidase, encoded by 444449.5.549_56.peg or 444449.5.550_56.peg.
- H2O + Lactam N-Glucuronide Of R406 → D-glucuronate + H+ + R406 in the cytosol. Lactam N-Glucuronide Of R406 beta-glucuronidase, encoded by 444449.5.549_56.peg or 444449.5.550_56.peg.
- H2O + Glucuronide R529 → D-glucuronate + H+ + R529 in the cytosol. Glucuronide R529 beta-glucuronidase, encoded by 444449.5.549_56.peg or 444449.5.550_56.peg.
- H2O + regorafenib-N-ß-glucuronide → D-glucuronate + H+ + Regorafenib in the cytosol. Regorafenib-glucuronide beta-glucuronidase, encoded by 444449.5.549_56.peg or 444449.5.550_56.peg.
- H2O + Repaglinide Acyl-Beta-D-Glucuronide → D-glucuronate + H+ + Repaglinide in the cytosol. Repaglinide Acyl-Beta-D-Glucuronide beta-glucuronidase, encoded by 444449.5.549_56.peg or 444449.5.550_56.peg.
- H2O + SKF 104557 Carbamyl Glucuronide → CO2 + D-glucuronate + H+ + SKF 104557 (N-Despropyl Ropinirole) in the cytosol. SKF 104557 Carbamyl Glucuronide beta-glucuronidase, encoded by 444449.5.549_56.peg or 444449.5.550_56.peg.
- H2O + SKF 96990 Glucuronide → D-glucuronate + SKF 96990 in the cytosol. SKF 96990 Glucuronide beta-glucuronidase, encoded by 444449.5.549_56.peg or 444449.5.550_56.peg.
- H2O + SKF 89124 Glucuronide → D-glucuronate + Hydroxy Ropinirole in the cytosol. SKF 89124 Glucuronide beta-glucuronidase, encoded by 444449.5.549_56.peg or 444449.5.550_56.peg.
- 2 H2O + rosuvastatin-glucuronide → 2 D-glucuronate + 2 H+ + rosuvastatin in the cytosol. rosuvastatin-glucuronide beta-glucuronidase, encoded by 444449.5.549_56.peg or 444449.5.550_56.peg.
- R-6-Hydroxywarfarin Glucuronate + H2O → R-6-Hydroxywarfarin + D-glucuronate + 2 H+ in the cytosol. R-6-Hydroxywarfarin Glucuronate beta-glucuronidase, encoded by 444449.5.549_56.peg or 444449.5.550_56.peg.
- R-7-Hydroxy Warfarin Glucuronate + H2O → R-7-Hydroxywarfarin + D-glucuronate + 2 H+ in the cytosol. R-7-Hydroxy Warfarin Glucuronate beta-glucuronidase, encoded by 444449.5.549_56.peg or 444449.5.550_56.peg.
- R-8-Hydroxywarfarin Glucuronate + H2O → R-8-Hydroxywarfarin + D-glucuronate + 2 H+ in the cytosol. R-8-Hydroxywarfarin Glucuronate beta-glucuronidase, encoded by 444449.5.549_56.peg or 444449.5.550_56.peg.
- H2O + SCH 488128 → Ezetimibe + D-glucuronate in the cytosol. SCH 488128 beta-glucuronidase, encoded by 444449.5.549_56.peg or 444449.5.550_56.peg.
- H2O + SCH 57871 Glucuronide → D-glucuronate + SCH 57871 in the cytosol. SCH 57871 Glucuronide beta-glucuronidase, encoded by 444449.5.549_56.peg or 444449.5.550_56.peg.
- 2-Demethylmenaquinol 8 [cytosol] + selenate [periplasm] → 2-Demethylmenaquinone 8 [cytosol] + H2O [periplasm] + selenite [periplasm]. Selenate reductase (2-demethylmenaquinone), periplasmatic, no gene assigned.
- Menaquinol 8 [cytosol] + selenate [periplasm] → H2O [periplasm] + Menaquinone 8 [cytosol] + selenite [periplasm]. Selenate reductase (Menaquinol), periplasmatic, no gene assigned.
- H2O + Nw 1689 Acyl Glucuronide → D-glucuronate + H+ + Nw 1689 (N-Dealkylated Safinamide) in the cytosol. Nw 1689 Acyl Glucuronide beta-glucuronidase, encoded by 444449.5.549_56.peg or 444449.5.550_56.peg.
- H2O + Sulfathiazole Glucuronide → D-glucuronate + Sulfathiazole in the cytosol. Sulfathiazole Glucuronide beta-glucuronidase, encoded by 444449.5.549_56.peg or 444449.5.550_56.peg.
- H2O + simvastatin-acyl-glucuronide → D-glucuronate + H+ + simvastatin dihydroxy acid form in the cytosol. simvastatin-acyl-glucuronide beta-glucuronidase, encoded by 444449.5.549_56.peg or 444449.5.550_56.peg.
- H2O + 2-Sulfamoylacetylphenol Glucuronide → D-glucuronate + H+ + 2-Sulfamoylacetylphenol in the cytosol. 2-Sulfamoylacetylphenol Glucuronide beta-glucuronidase, encoded by 444449.5.549_56.peg or 444449.5.550_56.peg.
- H2O + SN38 glucuronide → D-glucuronate + H+ + SN-38 in the cytosol. SN38 glucuronide beta-glucuronidase, encoded by 444449.5.549_56.peg or 444449.5.550_56.peg.
- H2O + Sulfinpyrazone Glucuronide → D-glucuronate + Sulfinpyrazone in the cytosol. Sulfinpyrazone Glucuronide beta-glucuronidase, encoded by 444449.5.549_56.peg or 444449.5.550_56.peg.
- H2O + Sulfinpyrazone Sulfone Glucuronide → D-glucuronate + Sulfinpyrazone Sulfone in the cytosol. Sulfinpyrazone Sulfone Glucuronide beta-glucuronidase, encoded by 444449.5.549_56.peg or 444449.5.550_56.peg.
- H2O + Sitagliptin M3 (Ether Glucuronide Conjugate Of A Hydroxylated Derivative) → D-glucuronate + Sitagliptin in the cytosol. Sitagliptin M3 (Ether Glucuronide Conjugate Of A Hydroxylated Derivative) beta-glucuronidase, encoded by 444449.5.549_56.peg or 444449.5.550_56.peg.
- H2O + H+ + Sitagliptin M4 (N-Carbomyl Glucuronide Conjugate) → CO2 + D-glucuronate + Sitagliptin in the cytosol. Sitagliptin M4 (N-Carbomyl Glucuronide Conjugate) beta-glucuronidase, encoded by 444449.5.549_56.peg or 444449.5.550_56.peg.
- S-4-Hydroxywarfarin Glucuronate + H2O → S-4-Hydroxywarfarin + D-glucuronate + 2 H+ in the cytosol. S-4-Hydroxywarfarin Glucuronate beta-glucuronidase, encoded by 444449.5.549_56.peg or 444449.5.550_56.peg.
- S-6-Hydroxywarfarin Glucuronate + H2O → S-6-Hydroxywarfarin + D-glucuronate + 2 H+ in the cytosol. S-6-Hydroxywarfarin Glucuronate beta-glucuronidase, encoded by 444449.5.549_56.peg or 444449.5.550_56.peg.
- H2O + N-(2-Methyl-3-Chlorophenyl)-Anthranilic Acid → D-glucuronate + H+ + Tolfenamic Acid in the cytosol. N-(2-Methyl-3-Chlorophenyl)-Anthranilic Acid beta-glucuronidase, encoded by 444449.5.549_56.peg or 444449.5.550_56.peg.
- H2O + Troglitazone Glucuronide → D-glucuronate + Troglitazone in the cytosol. Troglitazone Glucuronide beta-glucuronidase, encoded by 444449.5.549_56.peg or 444449.5.550_56.peg.
- 2 H+ [periplasm] + NADH [cytosol] + NADP+ [cytosol] → 2 H+ [cytosol] + NAD+ [cytosol] + NADPH [cytosol]. NAD(P) transhydrogenase, periplasmatic (EC 1.6.1.1), no gene assigned.
- H2O + N-(2-Hydroxymethyl-3-Chlorophenyl)-Anthranilic Acid → D-glucuronate + H+ + Tolfenamic Acid 2 in the cytosol. N-(2-Hydroxymethyl-3-Chlorophenyl)-Anthranilic Acid beta-glucuronidase, encoded by 444449.5.549_56.peg or 444449.5.550_56.peg.
- H2O + N-(2-Hydroxymethyl-3-Chloro-4-Hydroxyphenyl)-Anthranilic Acid → D-glucuronate + H+ + Tolfenamic Acid 2A in the cytosol. N-(2-Hydroxymethyl-3-Chloro-4-Hydroxyphenyl)-Anthranilic Acid beta-glucuronidase, encoded by 444449.5.549_56.peg or 444449.5.550_56.peg.
- H2O + N-(2-Formyl-3-Chlorophenyl) Anthranilic Acid → D-glucuronate + H+ + Tolfenamic Acid 3 in the cytosol. N-(2-Formyl-3-Chlorophenyl) Anthranilic Acid beta-glucuronidase, encoded by 444449.5.549_56.peg or 444449.5.550_56.peg.
- H2O + Tolfenamic Acid M4A → D-glucuronate + H+ + Tolfenamic Acid 1A in the cytosol. Tolfenamic Acid M4A beta-glucuronidase, encoded by 444449.5.549_56.peg or 444449.5.550_56.peg.
- H2O + N-(2-Methyl-3- Chloro-4-Hydroxyphenyl)-Anthranilic Acid → D-glucuronate + H+ + Tolfenamic Acid 1A in the cytosol. N-(2-Methyl-3- Chloro-4-Hydroxyphenyl)-Anthranilic Acid beta-glucuronidase, encoded by 444449.5.549_56.peg or 444449.5.550_56.peg.
- H2O + Tolfenamic Acid M5A → D-glucuronate + Tolfenamic Acid 1B in the cytosol. Tolfenamic Acid M5A beta-glucuronidase, encoded by 444449.5.549_56.peg or 444449.5.550_56.peg.
- H2O + Tolfenamic Acid M5B → D-glucuronate + N-(2-Methyl-3-Chloro-5-Hydroxyphenyl)-Anthranilic Acid in the cytosol. Tolfenamic Acid M5B beta-glucuronidase, encoded by 444449.5.549_56.peg or 444449.5.550_56.peg.
- H2O + N-(2-Methyl-3-Chloro-5-Hydroxyphenyl)-Anthranilic Acid → D-glucuronate + H+ + Tolfenamic Acid 1B in the cytosol. N-(2-Methyl-3-Chloro-5-Hydroxyphenyl)-Anthranilic Acid beta-glucuronidase, encoded by 444449.5.549_56.peg or 444449.5.550_56.peg.
- H2O + N-(2-Carboxy-3-Chlorophenyl)-Anthranilic Acid → D-glucuronate + H+ + Tolfenamic Acid 4 in the cytosol. N-(2-Carboxy-3-Chlorophenyl)-Anthranilic Acid beta-glucuronidase, encoded by 444449.5.549_56.peg or 444449.5.550_56.peg.
- H2O + N-(2-Methyl-3-Chloro-4-Metoxyphenyl)-Anthranilic Acid → D-glucuronate + H+ + Tolfenamic Acid 1X in the cytosol. N-(2-Methyl-3-Chloro-4-Metoxyphenyl)-Anthranilic Acid beta-glucuronidase, encoded by 444449.5.549_56.peg or 444449.5.550_56.peg.
- H2O + Telmisartan Glucuronide → D-glucuronate + H+ + Telmisartan in the cytosol. Telmisartan Glucuronide beta-glucuronidase, encoded by 444449.5.549_56.peg or 444449.5.550_56.peg.
- H2O + Tolcapone N-Acetyl Amino Glucuronide → D-glucuronate + Tolcapone N-Acetyl Amino Metabolite in the cytosol. Tolcapone N-Acetyl Amino Glucuronide beta-glucuronidase, encoded by 444449.5.549_56.peg or 444449.5.550_56.peg.
- H2O + Tolcapone Amine Glucuronide → D-glucuronate + Tolcapone Amine Derivative in the cytosol. Tolcapone Amine Glucuronide beta-glucuronidase, encoded by 444449.5.549_56.peg or 444449.5.550_56.peg.
- H2O + Tolcapone 3-Beta-D-Glucuronide → D-glucuronate + Tolcapone in the cytosol. Tolcapone 3-Beta-D-Glucuronide beta-glucuronidase, encoded by 444449.5.549_56.peg or 444449.5.550_56.peg.
- H2O + Tempol 1-O-Glucuronide And 4-O-Glucoside → D-glucuronate + H+ + Tempol 4-O-Glucoside in the cytosol. Tempol 1-O-Glucuronide And 4-O-Glucoside beta-glucuronidase, encoded by 444449.5.549_56.peg or 444449.5.550_56.peg.
- H2O + Tempol 4-O-Glucuronide → D-glucuronate + H+ + Tempol Hydroxylamine in the cytosol. Tempol 4-O-Glucuronide beta-glucuronidase, encoded by 444449.5.549_56.peg or 444449.5.550_56.peg.
- H2O + thiomethyl-sulphoxide-acetaminophen-glucuronide → D-glucuronate + thiomethyl-sulphoxide-conjugate-acetaminophen in the cytosol. thiomethyl-sulphoxide-acetaminophen-glucuronide beta-glucuronidase, encoded by 444449.5.549_56.peg or 444449.5.550_56.peg.
- 2 S-Adenosyl-L-homocysteine + Eltrombopag M3 (Glucuronide Conjugate) + 4 H+ + 2 NADH → 2 S-Adenosyl-L-methionine + D-glucuronate + 2 NAD+ + Sb-611855 (Intermediate Of M3) in the cytosol. Eltrombopag M3 (Glucuronide Conjugate) beta-glucuronidase, encoded by 444449.5.549_56.peg or 444449.5.550_56.peg.
- S-Adenosyl-L-methionine + glucuronide-conjugate of 3-methoxy-acetaminophen + H2O → 3-methoxy-acetaminophen + S-Adenosyl-L-homocysteine + D-glucuronate + H+ in the cytosol. glucuronide-conjugate of 3-methoxy-acetaminophen beta-glucuronidase, encoded by 444449.5.549_56.peg or 444449.5.550_56.peg.

Genes: 444449.5.549_56.peg, 444449.5.550_56.peg, 444449.5.299_48.peg, 444449.5.300_48.peg, 444449.5.5194.peg

Subsystem: Drug metabolism